Transport [p, m] in Saccharomyces cerevisiae S288C
Subsystem of Model Exported from COBRA Toolbox (hongzhonglu/yeast_GEM_multi_omics_analysis), a genome-scale metabolic model of Saccharomyces cerevisiae S288C. It holds 5 reactions.

- propionyl-CoA (s_4252) <=> propionyl-CoA (s_1382) in the cytoplasm. propionyl-CoA transport, mitochondrial, no gene assigned. added for FA ester pathways (PR #190)
- butanoyl-CoA (s_2884) <=> butanoyl-CoA (s_4215) in the cytoplasm. butyryl-CoA transport, mitochondrial, no gene assigned. added for FA ester pathways (PR #190)
- hexanoyl-CoA (s_2885) <=> hexanoyl-CoA (s_4211) in the cytoplasm. hexanoyl-CoA transport, mitochondrial, no gene assigned. added for FA ester pathways (PR #190)
- octanoyl-CoA (s_1258) <=> octanoyl-CoA (s_4213) in the cytoplasm. octanoyl-CoA transport, mitochondrial, no gene assigned. added for FA ester pathways (PR #190)
- decanoyl-CoA (s_0605) <=> decanoyl-CoA (s_4219) in the cytoplasm. decanoyl-CoA transport, mitochondrial, no gene assigned. added for FA ester pathways (PR #190)